P2_E7 (Mvgnu/glyclact): Cholesterol degradation
Organism: an organism or community that the file does not name
29 reactions and 2 genes.
The model file names no subsystems; reactions are grouped by the subsystem or pathway that their identifiers have in BiGG, VMH, KEGG or MetaCyc, so a group may be only a fragment of its pathway.

- Chsterol c + O2 => Cholest-4-en-3-one + Hydrogen peroxide in the cytosol. MNXR6103, encoded by HLNFMLOO_00563.
- Cholest-4-en-3-one + NADH + O2 => H+ + H2O + 26-Hydroxycholest-4-en-3-one + NAD+ in the cytosol. MNXR19061, no gene assigned.
- 26-Hydroxycholest-4-en-3-one + NAD+ => H+ + NADH + 26-Oxocholest-4-en-3-one in the cytosol. CYP2, no gene assigned.
- H+ + NADH + O2 + 26-Oxocholest-4-en-3-one => 26-Carboxycholest-4-en-3-one + H2O + NAD+ in the cytosol. CYP3, no gene assigned.
- ATP + 26-Carboxycholest-4-en-3-one + CoA + 3 H+ => ADP + CoA-cholest-4-en-3-one C8 side chain + Phosphate in the cytosol. MNXR86378, no gene assigned.
- CoA-cholest-4-en-3-one C8 side chain + FAD => CoA-24-ene-cholest-4-en-3-one C8 side chain + FADH2 in the cytosol. MNXR87732, no gene assigned.
- CoA-24-ene-cholest-4-en-3-one C8 side chain + H2O <=> CoA-24-hydroxy-cholest-4-en-3-one C8 side chain in the cytosol. ECHA191, no gene assigned.
- CoA-24-hydroxy-cholest-4-en-3-one C8 side chain + NAD+ => H+ + NADH + CoA-24-one-cholest-4-en-3-one C8 side chain in the cytosol. FADB2, no gene assigned.
- CoA + CoA-24-one-cholest-4-en-3-one C8 side chain => CoA-cholest-4-en-3-one C5 side chain + Propanoyl-CoA in the cytosol. MNXR76950, no gene assigned.
- CoA-cholest-4-en-3-one C5 side chain + FAD => CoA-22-ene-cholest-4-en-3-one C5 side chain + FADH2 in the cytosol. MNXR87732, no gene assigned.
- CoA-22-ene-cholest-4-en-3-one C5 side chain + H2O <=> CoA-22-hydroxy-cholest-4-en-3-one C5 side chain in the cytosol. ECHA192, no gene assigned.
- CoA-22-hydroxy-cholest-4-en-3-one C5 side chain + NAD+ => H+ + NADH + CoA-22-one-cholest-4-en-3-one C5 side chain in the cytosol. FADB3, no gene assigned.
- CoA + CoA-22-one-cholest-4-en-3-one C5 side chain => Acetyl-CoA + CoA-cholest-4-en-3-one C3 side chain in the cytosol. MNXR22325, no gene assigned.
- CoA-cholest-4-en-3-one C3 side chain + FAD + H+ => CoA-20-ene-cholest-4-en-3-one C5 side chain + FADH2 in the cytosol. MNXR87738, no gene assigned.
- CoA-20-ene-cholest-4-en-3-one C5 side chain + H2O <=> CoA-20-hydroxy-cholest-4-en-3-one C5 side chain in the cytosol. ECHA193, no gene assigned.
- CoA-20-hydroxy-cholest-4-en-3-one C5 side chain => Androst-4-ene-3,17-dione + 4 H+ + Propanoyl-CoA in the cytosol. MNXR76960, no gene assigned.
- Androst-4-ene-3,17-dione + NAD+ => Androsta-1,4-diene-3,17-dione + H+ + NADH in the cytosol. MNXR85993, no gene assigned.
- Androsta-1,4-diene-3,17-dione + H+ + NADH + O2 => 9alpha-Hydroxyandrosta-1,4-diene-3,17-dione + H2O + NAD+ in the cytosol. R09860, no gene assigned.
- 9alpha-Hydroxyandrosta-1,4-diene-3,17-dione => Secophenol in the cytosol. MNXR19078, no gene assigned.
- Secophenol + Reduced FMN + O2 => 3,4-Dihydroxy-9,10-secoandrosta-1,3,5(10)-triene-9,17-dione + FMN C17H19N4O9P + H2O in the cytosol. MNXR75761, no gene assigned.
- 3,4-Dihydroxy-9,10-secoandrosta-1,3,5(10)-triene-9,17-dione + O2 => 9,10-disecoandrosta-1(10),2-dien-4-oate in the cytosol. R04597, no gene assigned.
- 9,10-disecoandrosta-1(10),2-dien-4-oate + H2O => (2Z,4Z)-2-Hydroxyhexa-2,4-dienoic acid + 3-[(3aS,4S,7aS)-7a-Methyl-1,5-dioxo-octahydro-1H-inden-4-yl]propanoic acid in the cytosol. MNXR76953, encoded by HLNFMLOO_00489.
- H2O + (2Z,4Z)-2-Hydroxyhexa-2,4-dienoic acid => 4-Hydroxy-2-oxohexanoic acid + H+ in the cytosol. R09960, no gene assigned.
- H+ + 3-[(3aS,4S,7aS)-7a-Methyl-1,5-dioxo-octahydro-1H-inden-4-yl]propanoic acid + NADH => 3-[(3aS,4S,7aS)-7a-Methyl-1-hydroxy-5-oxo-octahydro-1H-inden-4-yl]propanoic acid + NAD+ in the cytosol. HIPA, no gene assigned.
- 3-[(3aS,4S,7aS)-7a-Methyl-1-hydroxy-5-oxo-octahydro-1H-inden-4-yl]propanoic acid + ATP + CoA + 3 H+ => 5-hydroxy-3-[(3aS,4S,5R,7aS)-7a-methyl-1,5-dioxo-octahydro-1H-inden-4-yl]propanoyl-CoA + AMP + Diphosphate in the cytosol. IPDAB, no gene assigned.
- 5-hydroxy-3-[(3aS,4S,5R,7aS)-7a-methyl-1,5-dioxo-octahydro-1H-inden-4-yl]propanoyl-CoA + FAD => FADH2 + (2E)-3-[(3aS,4S,5R,7aS)-5-hydroxy-7a-methyl-1-oxo-octahydro-1H-inden-4-yl]prop-2-enoyl-CoA in the cytosol. MNXR87739, no gene assigned.
- H2O + (2E)-3-[(3aS,4S,5R,7aS)-5-hydroxy-7a-methyl-1-oxo-octahydro-1H-inden-4-yl]prop-2-enoyl-CoA => 3-[(3aS,4S,5R,7aS)-5-hydroxy-7a-methyl-1-oxo-octahydro-1H-inden-4-yl]-3-hydroxypropanoyl-CoA in the cytosol. MNXR84970, no gene assigned.
- 3-[(3aS,4S,5R,7aS)-5-hydroxy-7a-methyl-1-oxo-octahydro-1H-inden-4-yl]-3-hydroxypropanoyl-CoA + NAD+ => H+ + 3-[(3aS,4S,5R,7aS)-5-hydroxy-7a-methyl-1-oxo-octahydro-1H-inden-4-yl]-3-oxopropanoyl-CoA + NADH in the cytosol. MNXR22345, no gene assigned.
- H2O + 3-[(3aS,4S,5R,7aS)-5-hydroxy-7a-methyl-1-oxo-octahydro-1H-inden-4-yl]-3-oxopropanoyl-CoA => Acetyl-CoA + 3-[(3aS,4S,5R,7aS)-5-hydroxy-7a-methyl-1-oxo-octahydro-1H-indene-4-carboxylate in the cytosol. HIAA, no gene assigned.

Genes: HLNFMLOO_00563, HLNFMLOO_00489